One subsystem of TBhypo3463 (celawson87/reverseEcology), a genome-scale metabolic model of an organism or community that the file does not name: 11 reactions and 8 genes.
The model file names no subsystems; reactions are grouped by the subsystem or pathway that their identifiers have in BiGG, VMH, KEGG or MetaCyc, so a group may be only a fragment of its pathway.

- ATP + PAN ⇌ ADP + 4-phosphopantothenate in the cytosol. ATP:pantothenate 4'-phosphotransferase (EC 2.7.1.33), encoded by TBhypo3463_CDS_230.
- CTP + L-Cysteine + 4-phosphopantothenate → PPi + CMP + (R)-4'-Phosphopantothenoyl-L-cysteine in the cytosol. phosphopantothenate-cysteine ligase (EC 6.3.2.5), encoded by TBhypo3463_CDS_2284.
- H+ + (R)-4'-Phosphopantothenoyl-L-cysteine → CO2 + Phosphopantetheine in the cytosol. N-[(R)-4'-Phosphopantothenoyl]-L-cysteine carboxy-lyase (EC 4.1.1.36), encoded by TBhypo3463_CDS_2284 and TBhypo3463_CDS_2284.
- ATP + Phosphopantetheine ⇌ PPi + Dephospho-CoA in the cytosol. ATP:pantetheine-4'-phosphate adenylyltransferase (EC 2.7.7.3), encoded by TBhypo3463_CDS_2254.
- ATP + Dephospho-CoA → ADP + CoA in the cytosol. ATP:dephospho-CoA 3'-phosphotransferase (EC 2.7.1.24), encoded by TBhypo3463_CDS_2010.
- ATP + L-Cysteine + 4-phosphopantothenate → PPi + AMP + (R)-4'-Phosphopantothenoyl-L-cysteine in the cytosol. 4 Phosphopantothenate L cysteine ligase (EC 6.3.2.5, 6.3.2.51), encoded by TBhypo3463_CDS_2284.
- CoA + apo-ACP ⇌ Adenosine 3-5-bisphosphate + ACP in the cytosol. CoA:apo-[acyl-carrier-protein] pantetheinephosphotransferase (EC 2.7.8.-, 2.7.8.7), encoded by TBhypo3463_CDS_1584.
- NADPH + H+ + ALCTT ⇌ NADP + 2,3-Dihydroxy-isovalerate in the cytosol. 2,3-Dihydroxy-3-methylbutanoate:NADP+ oxidoreductase (isomerizing) (EC 1.1.1.86), encoded by TBhypo3463_CDS_1352.
- 2,3-Dihydroxy-isovalerate → H2O + 3-Methyl-2-oxobutanoate in the cytosol. 2,3-Dihydroxy-3-methylbutanoate hydro-lyase (EC 4.2.1.9), encoded by TBhypo3463_CDS_1349.
- H2O + 3-Methyl-2-oxobutanoate + 5-10-Methylenetetrahydrofolate ⇌ Tetrahydrofolate + 2-Dehydropantoate in the cytosol. 5,10-Methylenetetrahydrofolate:3-methyl-2-oxobutanoate (EC 2.1.2.11), encoded by TBhypo3463_CDS_1613.
- NADP + Pantoate ⇌ NADPH + H+ + 2-Dehydropantoate in the cytosol. Pantoate NADP 2 oxidoreductase (EC 1.1.1.169), encoded by TBhypo3463_CDS_1352.

Genes: TBhypo3463_CDS_2010, TBhypo3463_CDS_2284, TBhypo3463_CDS_1349, TBhypo3463_CDS_230, TBhypo3463_CDS_1584, TBhypo3463_CDS_1352, TBhypo3463_CDS_1613, TBhypo3463_CDS_2254

Subsystem: Pantothenate and CoA biosynthesis